One subsystem of Sphingomonas sp. Leaf34 (dtriadis/ModelSEEDpy), a genome-scale metabolic model of Sphingomonas sp. Leaf34: 10 reactions and 7 genes.
The model file names no subsystems; reactions are grouped by the subsystem or pathway that their identifiers have in BiGG, VMH, KEGG or MetaCyc, so a group may be only a fragment of its pathway.

reaction | equation | compartment | EC | gene rule | PMID
D-ribulose 5-phosphate formate-lyase (L-3,4-dihydroxybutan-2-one 4-phosphate-forming) | D-Ribulose5-phosphate -> Formate + H+ + 3-4-dihydroxy-2-butanone4-phosphate | cytosol | 4.1.99.12 | ASF00_RS04800 | -
5-amino-6-(D-ribitylamino)uracil butanedionetransferase | 4--1-D-Ribitylamino-5-aminouracil + 3-4-dihydroxy-2-butanone4-phosphate -> 2 H2O + Phosphate + H+ + 6-7-Dimethyl-8--1-D-ribityllumazine | cytosol | 2.5.1.78 | ASF00_RS04805 | -
6,7-Dimethyl-8-(1-D-ribityl)lumazine:6,7-dimethyl-8-(1-D-ribityl)lumazine 2,3-butanediyltransferase | H+ + 2 6-7-Dimethyl-8--1-D-ribityllumazine -> Riboflavin + 4--1-D-Ribitylamino-5-aminouracil | cytosol | 2.5.1.9 | ASF00_RS04795 | -
ATP:riboflavin 5'-phosphotransferase | ATP + Riboflavin <-> ADP + FMN + H+ | cytosol | 2.7.1.26 | ASF00_RS15305 | -
ATP:FMN adenylyltransferase | ATP + FMN -> PPi + FAD | cytosol | 2.7.7.2 | ASF00_RS15305 | -
GTP 7,8-8,9-dihydrolase (diphosphate-forming) | 3 H2O + GTP -> PPi + Formate + 3 H+ + 2,5-Diamino-6-(5'-phosphoribosylamino)-4-pyrimidineone | cytosol | 3.5.4.25 | ASF00_RS04800 or ASF00_RS05165 | -
2,5-Diamino-6-hydroxy-4-(5-phosphoribosylamino)-pyrimidine 2-aminohydrolase | H2O + H+ + 2,5-Diamino-6-(5'-phosphoribosylamino)-4-pyrimidineone -> NH3 + 5-Amino-6--5-phosphoribosylaminouracil | cytosol | 3.5.4.26 | ASF00_RS04790 | -
5-amino-6-(5-phosphoribitylamino)uracil:NADP+ 1'-oxidoreductase | NADP + 5-Amino-6--5-phosphoribitylaminouracil <-> NADPH + H+ + 5-Amino-6--5-phosphoribosylaminouracil | cytosol | 1.1.1.193 | ASF00_RS04790 | -
2,5-diamino-6-ribitylamino-4(3H)-pyrimidinone 5'-phosphate deaminase | H2O + H+ + 2,5-diamino-6-ribitylamino-4(3H)-pyrimidinone 5'-phosphate -> NH3 + 5-Amino-6--5-phosphoribitylaminouracil | cytosol | 3.5.4.- | ASF00_RS04790 | -
pyrimidine phosphatase | H2O + 5-Amino-6--5-phosphoribitylaminouracil -> Phosphate + 4--1-D-Ribitylamino-5-aminouracil | cytosol | 3.1.3.-, 3.1.3.104 | ASF00_RS15730 | -

Genes: ASF00_RS04800, ASF00_RS05165, ASF00_RS15730, ASF00_RS15305, ASF00_RS04805, ASF00_RS04795, ASF00_RS04790

Subsystem: Riboflavin metabolism